Cell wall biosynthesis in Escherichia coli O104 H4 str ON2010
Subsystem of AGORA2 Escherichia coli O104 H4 str ON2010, a genome-scale metabolic model of Escherichia coli O104 H4 str ON2010, version 2.01. It holds 39 reactions and 36 genes.

reaction | equation | compartment | EC | gene rule | PMID
CDPEAS: R07384 | CMP + 2 H+ + Plasmenylethanolamine ⇌ 1-Alkenyl-2-acylglycerol + CDP-ethanolamine(1-) | cytosol | - | WP_000964131.1 or O77_RS0100960 | -
ETHAAL: Ethanolamine ammonia-lyase | Ethanolamine → Acetaldehyde + Ammonium | cytosol | 4.3.1.7 | O77_RS0114025 or (O77_RS0114020 or WP_000372364.1) or (WP_000423729.1 or O77_RS0106675) | -
ETHAP: Ethanolamine phosphorylase | Ethanolamine + phosphate → (2-Aminoethyl)phosphonate + Hydrogen peroxide | cytosol | 4.99.1.- | O77_RS0119150 | -
G1PACT: glucosamine-1-phosphate N-acetyltransferase | Acetyl-CoA + D-Glucosamine 1-phosphate → N-Acetyl-D-glucosamine 1-phosphate + CoA + H+ | cytosol | 2.3.1.157 | 1136217.3.4198_5_4.peg | -
GLNSP1: glutamine synthetase (uaaAgld) | ATP + Ammonium + Undecaprenyl-diphospho-N-acetylmuramoyl-(N-acetylglucosamine)-L-alanyl-D-glutamyl-L-lysyl-D-alanyl-D-alanine → ADP + H+ + phosphate + Undecaprenyl-diphospho-N-acetylmuramoyl-(N-acetylglucosamine)-L-alanyl-D-glutaminyl-L-lysyl-D-alanyl-D-alanine | cytosol | 6.3.1.2 | O77_RS0121905 | -
HBCD: 3-hydroxybutyryl-CoA dehydrogenase | 3-hydroxyadipyl-CoA + NAD+ → 2 H+ + NADH + 3-Oxoadipyl-CoA | cytosol | 1.1.1.157 | - | -
HDG3PACT: Hexadecanoyl(palmitoyl)-glycerol-3-phosphate O-acyltransferase | Glycerol 3-phosphate + fa6coa,Iso-C16:0 CoA Isohexadecanoyl-CoA ⇌ 1-hexadecanoyl-sn-glycerol 3-phosphate + CoA | cytosol | - | (WP_001272796.1 or O77_RS0122830) or (O77_RS0117695 and O77_RS0106465) | -
PGAMT: phosphoglucosamine mutase | D-Glucosamine 1-phosphate ⇌ D-Glucosamine 6-phosphate | cytosol | 5.4.2.10 | 1136217.3.3595_3.peg | -
SGAT: Stearoyl-glycerol-3-phosphate O-acyltransferase | Glycerol 3-phosphate + Stearoyl-CoA (n-C18:0CoA) → 1-octadecanoyl-sn-glycerol 3-phosphate + CoA | cytosol | - | (O77_RS0122830 or WP_001272796.1) or (O77_RS0117695 and O77_RS0106465) | -
TDG3PACT: Tetradecanoyl-CoA(myristoyl)-glycerol-3-phosphate O-acyltransferase | Glycerol 3-phosphate + Tetradecanoyl-CoA (n-C14:0CoA) ⇌ 1-tetradecanoyl-sn-glycerol 3-phosphate + CoA | cytosol | - | (O77_RS0122830 or WP_001272796.1) or (O77_RS0117695 and O77_RS0106465) | -
TDPAGTA: dTDP-4-amino-4,6-dideoxy-D-glucose transaminase | dTDP-4-dehydro-6-deoxy-alpha-D-glucose(2-) + L-glutamate → 2-Oxoglutarate + dTDP-4-amino-4,6-dideoxy-D-galactose | cytosol | 2.6.1.59 | O77_RS0121500 | -
TDPADGAT: dTDP-4-amino-4,6-dideoxy-D-glucose acetyltransferase | Acetyl-CoA + dTDP-4-amino-4,6-dideoxy-D-galactose → CoA + dTDP-4-acetamido-4,6-dideoxy-D-galactose + H+ | cytosol | 2.3.1.210 | O77_RS0121495 | -
TDPDRE: DTDP-4-Dehydrorhamnose 3, 5-Epimerase | dTDP-4-dehydro-6-deoxy-alpha-D-glucose(2-) → dTDP-4-dehydro-6-deoxy-L-mannose(2-) | cytosol | 5.1.3.13 | - | -
TECA5S140: myristoyl-lipoteichoic acid synthesis (n=24), linked, N-acetylglucosamine substituted | Myristoyllipoteichoic acid (n=24), linked, unsubstituted + 24 UDP-N-acetyl-alpha-D-glucosamine(2-) ⇌ 24 H+ + Myristoyllipoteichoic acid (n=24), linked, N-acetyl-D-glucosamine + 24 UDP | cytosol | 2.7.8.- | O77_RS0121465 | -
TECA5S160: palmitoyl-lipoteichoic acid synthesis (n=24), linked, N-acetylglucosamine substituted | Palmitoyllipoteichoic acid (n=24), linked, unsubstituted + 24 UDP-N-acetyl-alpha-D-glucosamine(2-) ⇌ 24 H+ + Palmitoyllipoteichoic acid (n=24), linked, N-acetyl-D-glucosamine + 24 UDP | cytosol | 2.7.8.- | O77_RS0121465 | -
TECA5S180: stearoyl-lipoteichoic acid synthesis (n=24), linked, N-acetylglucosamine substituted | Stearoyllipoteichoic acid (n=24), linked, unsubstituted + 24 UDP-N-acetyl-alpha-D-glucosamine(2-) ⇌ 24 H+ + Stearoyllipoteichoic acid (n=24), linked, N-acetyl-D-glucosamine + 24 UDP | cytosol | 2.7.8.- | O77_RS0121465 | -
TECA5SAI15: anteisopentadecanoyl-lipoteichoic acid synthesis (n=24), linked, N-acetylglucosamine substituted | Anteisopentadecanoyllipoteichoic acid (n=24), linked, unsubstituted + 24 UDP-N-acetyl-alpha-D-glucosamine(2-) ⇌ Anteisopentadecanoyllipoteichoic acid (n=24), linked, N-acetyl-D-glucosamine + 24 H+ + 24 UDP | cytosol | 2.7.8.- | O77_RS0121465 | -
TECA5SAI17: anteisoheptadecanoyl-lipoteichoic acid synthesis (n=24), linked, N-acetylglucosamine substituted | Anteisoheptadecanoyllipoteichoic acid (n=24), linked, unsubstituted + 24 UDP-N-acetyl-alpha-D-glucosamine(2-) ⇌ Anteisoheptadecanoyllipoteichoic acid (n=24), linked, N-acetyl-D-glucosamine + 24 H+ + 24 UDP | cytosol | 2.7.8.- | O77_RS0121465 | -
TECA5SI14: isotetradecanoyl-lipoteichoic acid synthesis (n=24), linked, N-acetylglucosamine substituted | Isotetradecanoyllipoteichoic acid (n=24), linked, unsubstituted + 24 UDP-N-acetyl-alpha-D-glucosamine(2-) ⇌ 24 H+ + Isotetradecanoyllipoteichoic acid (n=24), linked, N-acetyl-D-glucosamine + 24 UDP | cytosol | 2.7.8.- | O77_RS0121465 | -
TECA5SI15: isopentadecanoyl-lipoteichoic acid synthesis (n=24), linked, N-acetylglucosamine substituted | Isopentadecanoyllipoteichoic acid (n=24), linked, unsubstituted + 24 UDP-N-acetyl-alpha-D-glucosamine(2-) ⇌ 24 H+ + Isopentadecanoyllipoteichoic acid (n=24), linked, N-acetyl-D-glucosamine + 24 UDP | cytosol | 2.7.8.- | O77_RS0121465 | -
TECA5SI16: isohexadecanoyl-lipoteichoic acid synthesis (n=24), linked, N-acetylglucosamine substituted | Isohexadecanoyllipoteichoic acid (n=24), linked, unsubstituted + 24 UDP-N-acetyl-alpha-D-glucosamine(2-) ⇌ 24 H+ + Isohexadecanoyllipoteichoic acid (n=24), linked, N-acetyl-D-glucosamine + 24 UDP | cytosol | 2.7.8.- | O77_RS0121465 | -
TECA5SI17: isoheptadecanoyl-lipoteichoic acid synthesis (n=24), linked, N-acetylglucosamine substituted | Isoheptadecanoyllipoteichoic acid (n=24), linked, unsubstituted + 24 UDP-N-acetyl-alpha-D-glucosamine(2-) ⇌ 24 H+ + Isoheptadecanoyllipoteichoic acid (n=24), linked, N-acetyl-D-glucosamine + 24 UDP | cytosol | 2.7.8.- | O77_RS0121465 | -
UAPGR: UDP-N-acetylenolpyruvoylglucosamine reductase | H+ + NADPH + UDP-N-acetyl-3-O-(1-carboxyvinyl)-D-glucosamine → NADP+ + UDP-N-acetylmuramate | cytosol | 1.1.1.158 | WP_001016695.1 or O77_RS0122460 | -
UAMAS: UDP-N-acetylmuramoyl-L-alanine synthetase | L-alanine + ATP + UDP-N-acetylmuramate → ADP + H+ + phosphate + UDP-N-acetylmuramoyl-L-alanine | cytosol | 6.3.2.8 | O77_RS0100980 or (WP_000044868.1 or WP_000919231.1) | -
UAMAGS: UDP-N-acetylmuramoyl-L-alanyl-D-glutamate synthetase | ATP + D-Glutamate + UDP-N-acetylmuramoyl-L-alanine → ADP + H+ + phosphate + UDP-N-acetylmuramoyl-L-alanyl-D-glutamate | cytosol | 6.3.2.9 | O77_RS0100965 | -
AMAGLL: UDP-N-acetylmuramoyl-L-alanyl-D-glutamate:L-lysine ligase | ATP + L-lysine + UDP-N-acetylmuramoyl-L-alanyl-D-glutamate ⇌ ADP + H+ + phosphate + UDP-N-acetylmuramoyl-L-alanyl-alpha-D-glutamyl-L-lysine | cytosol | - | O77_RS0116355 or WP_001411107.1 | -
UAAGDS: UDP-N-acetylmuramoyl-L-alanyl-D-glutamyl-meso-2,6-diaminopimelate synthetase | meso-2,6-Diaminoheptanedioate + ATP + UDP-N-acetylmuramoyl-L-alanyl-D-glutamate → ADP + H+ + phosphate + UDP-N-acetylmuramoyl-L-alanyl-D-gamma-glutamyl-meso-2,6-diaminopimelate | cytosol | 6.3.2.13 | O77_RS0100950 | -
UGMDDS: UDP-N-acetylmuramoyl-L-alanyl-D-glutamyl-meso-2,6-diaminopimeloyl-D-alanyl-D-alanine synthetase | D-Alanyl-D-alanine + ATP + UDP-N-acetylmuramoyl-L-alanyl-D-gamma-glutamyl-meso-2,6-diaminopimelate → ADP + H+ + phosphate + UDP-N-acetylmuramoyl-L-alanyl-D-glutamyl-meso-2,6-diaminopimeloyl-D-alanyl-D-alanine | cytosol | 6.3.2.15 | - | -
PAPPT3: phospho-N-acetylmuramoyl-pentapeptide-transferase (meso-2,6-diaminopimelate) | Undecaprenyl phosphate + UDP-N-acetylmuramoyl-L-alanyl-D-glutamyl-meso-2,6-diaminopimeloyl-D-alanyl-D-alanine → Undecaprenyl-diphospho-N-acetylmuramoyl-L-alanyl-D-glutamyl-meso-2,6-diaminopimeloyl-D-alanyl-D-alanine + UMP | cytosol | 2.7.8.13 | O77_RS0100960 or WP_000964131.1 | -
UAGPT3: UDP-N-acetylglucosamine-N-acetylmuramyl-(pentapeptide)pyrophosphoryl-undecaprenol N-acetylglucosamine transferase | UDP-N-acetyl-alpha-D-glucosamine(2-) + Undecaprenyl-diphospho-N-acetylmuramoyl-L-alanyl-D-glutamyl-meso-2,6-diaminopimeloyl-D-alanyl-D-alanine → H+ + Undecaprenyl-diphospho-N-acetylmuramoyl-(N-acetylglucosamine)-L-ala-D-glu-meso-2,6-diaminopimeloyl-D-ala-D-ala + UDP | cytosol | 2.4.1.227 | O77_RS0100975 or WP_000016550.1 | -
GLNSP3: glutamine synthetase (uaagmda) | ATP + Ammonium + Undecaprenyl-diphospho-N-acetylmuramoyl-(N-acetylglucosamine)-L-ala-D-glu-meso-2,6-diaminopimeloyl-D-ala-D-ala → ADP + H+ + phosphate + Undecaprenyl-diphospho-N-acetylmuramoyl-(N-acetylglucosamine)-L-alanyl-D-glutaminyl-meso-2,6-diaminopimeloyl-D-alanyl-D-alanine | cytosol | 6.3.1.2 | O77_RS0121905 | -
PEPGLY: Peptidoglycan subunit synthesis | Peptidoglycan polymer (n-1 subunits) + H+ + Undecaprenyl-diphospho-N-acetylmuramoyl-(N-acetylglucosamine)-L-ala-D-glu-meso-2,6-diaminopimeloyl-D-ala-D-ala → Peptidoglycan polymer (n subunits) + CO2 + Undecaprenyl diphosphate | cytosol | - | O77_RS0119285 or O77_RS0101265 | -
UDCPDP: undecaprenyl-diphosphatase | H2O + Undecaprenyl diphosphate → H+ + phosphate + Undecaprenyl phosphate | cytosol | 3.6.1.27 | WP_000892317.1 or O77_RS0117685 or WP_001305111.1 | -
ACGAMT: UDP-N-acetylglucosamine:undecaprenylphosphate N-acetylglucosamine -1-phosphate transferase | UDP-N-acetyl-alpha-D-glucosamine(2-) + Undecaprenyl phosphate → UMP + Undecaprenyl diphospho N-acetyl-glucosamine | cytosol | 2.7.8.33 | O77_RS0121465 | -
PAPPT2: phospho-N-acetylmuramoyl-pentapeptide-transferase (gamma-glutamate) | UDP-N-acetylmuramoyl-L-alanyl-gamma-D-glutamyl-L-lysyl-D-alanyl-D-alanine + Undecaprenyl phosphate → Undecaprenyl-diphospho-N-acetylmuramoyl-L-alanyl-gamma-D-glutamyl-L-lysyl-D-alanyl-D-alanine + UMP | cytosol | 2.7.8.13 | O77_RS0100960 or WP_000964131.1 | -
UAGPT2: UDP-N-acetylglucosamine-N-acetylmuramyl-(pentapeptide)pyrophosphoryl-undecaprenol N-acetylglucosamine transferase | Undecaprenyl-diphospho-N-acetylmuramoyl-L-alanyl-gamma-D-glutamyl-L-lysyl-D-alanyl-D-alanine + UDP-N-acetyl-alpha-D-glucosamine(2-) → H+ + Undecaprenyl-diphospho-N-acetylmuramoyl-(N-acetylglucosamine)-L-alanyl-gamma-D-glutamyl-L-lysyl-D-alanyl-D-alanine + UDP | cytosol | 2.4.1.227 | O77_RS0100975 or WP_000016550.1 | -
GLNSP2: glutamine synthetase (uaaGgla) | ATP + Ammonium + Undecaprenyl-diphospho-N-acetylmuramoyl-(N-acetylglucosamine)-L-alanyl-gamma-D-glutamyl-L-lysyl-D-alanyl-D-alanine → ADP + H+ + phosphate + Undecaprenyl-diphospho-N-acetylmuramoyl-(N-acetylglucosamine)-L-alanyl-D-isoglutaminyl-L-lysyl-D-alanyl-D-alanine | cytosol | 6.3.1.2 | O77_RS0121905 | -
UDCPDPS: Undecaprenyl diphosphate synthase | Farnesyl diphosphate + 8 Isopentenyl diphosphate → 8 Diphosphate + Undecaprenyl diphosphate | cytosol | 2.5.1.31 | O77_RS0101380 | -
URFGTT | 2-Octaprenyl-6-methoxy-1,4-benzoquinone + S-Adenosyl-L-methionine → 2-Octaprenyl-3-methyl-6-methoxy-1,4-benzoquinone + S-Adenosyl-L-homocysteine + H+ | cytosol | 2.1.1.- | 1136217.3.4294_13.peg | -

Genes: O77_RS0121465, O77_RS0116355, WP_001411107.1, WP_000964131.1, O77_RS0100960, O77_RS0114025, O77_RS0114020, WP_000372364.1, WP_000423729.1, O77_RS0106675, O77_RS0119150, 1136217.3.4198_5_4.peg, O77_RS0121905, WP_001272796.1, O77_RS0122830, O77_RS0117695, O77_RS0106465, O77_RS0119285, O77_RS0101265, 1136217.3.3595_3.peg, O77_RS0121495, O77_RS0121500, O77_RS0100950, O77_RS0100975, WP_000016550.1, O77_RS0100965, O77_RS0100980, WP_000044868.1, WP_000919231.1, WP_001016695.1, O77_RS0122460, WP_000892317.1, O77_RS0117685, WP_001305111.1, O77_RS0101380, 1136217.3.4294_13.peg